Path2Models BMID000000140794: Glycerophospholipid metabolism
Organism: Thermotoga naphthophila (strain ATCC BAA-489 / DSM 13996 / JCM 10882 / RKU-10)
14 reactions and 17 genes.
The model assigns no subsystems; reactions are grouped by the KEGG pathway of their KEGG reaction, so a group may be only a fragment of its pathway. Arrows are two-way because the pipeline did not curate directions.

reaction | equation | compartment | EC | gene rule | PMID
MNXR2803_i: sn-Glycero-3-phosphoethanolamine glycerophosphohydrolase | H2O + sn-glycero-3-phosphoethanolamine zwitterion <=> H(+) + ethanolamine + sn-glycerol 3-phosphate(2-) | intracellular | 3.1.4.2, 3.1.4.46 | Tnap_1185 | -
MNXR6027_i: acyl-CoA:sn-glycerol-3-phosphate 1-O-acyltransferase | CoA + 1-acyl-sn-glycerol 3-phosphate <=> acyl-CoA + sn-glycerol 3-phosphate(2-) | intracellular | 2.3.1.15 | Tnap_0779 or Tnap_1364 or MetaCyc_GC5O_1406_MONOMER | -
MNXR7806_i: acyl-CoA:1-acyl-sn-glycerol-3-phosphate 2-O-acyltransferase | a 1,2-diacylglycerol-3-phosphate + CoA <=> 1-acyl-sn-glycerol 3-phosphate + acyl-CoA | intracellular | 2.3.1.51 | Tnap_1113 or MetaCyc_GC5O_1147_MONOMER | -
MNXR2438_i: sn-Glycerol-3-phosphate:NAD+ 2-oxidoreductase | H(+) + NADH(2-) + glycerone phosphate <=> sn-glycerol 3-phosphate(2-) + NAD(+) | intracellular | 1.1.1.261, 1.1.1.8, 1.1.1.94 | Tnap_0183 | -
MNXR2439_i: sn-Glycerol-3-phosphate:NADP+ 2-oxidoreductase | H(+) + NADPH + glycerone phosphate <=> NADP(+) + sn-glycerol 3-phosphate(2-) | intracellular | 1.1.1.261, 1.1.1.94 | Tnap_0183 or MetaCyc_GC5O_185_MONOMER | -
MNXR55514_i: sn-Glycerol-3-phosphate:(acceptor) 2-oxidoreductase | H(+) + sn-glycerol 3-phosphate(2-) + FAD <=> H(+) + FADH2 + glycerone phosphate | intracellular | 1.1.5.3, 1.1.99.5 | Tnap_1380 | -
MNXR6571_i: sn-Glycerol-1-phosphate:NADP 2-oxidoreductase | H(+) + NADPH + glycerone phosphate <=> sn-glycerol 1-phosphate(2-) + NADP(+) | intracellular | 1.1.1.261 | MetaCyc_GC5O_947_MONOMER | -
MNXR2802_i: sn-Glycero-3-phosphocholine glycerophosphohydrolase | H2O + L-alpha-glycerophosphocholine <=> H(+) + sn-glycerol 3-phosphate(2-) + choline | intracellular | 3.1.4.2, 3.1.4.46 | Tnap_1185 | -
MNXR1099_i: CDP-diacylglycerol:sn-glycerol-3-phosphate 3-phosphatidyltransferase | H(+) + CMP + 3-(3-sn-phosphatidyl)-sn-glycerol 1-phosphate <=> a CDP-diacylglycerol + sn-glycerol 3-phosphate(2-) | intracellular | 2.7.8.5 | Tnap_0618 or MetaCyc_GC5O_634_MONOMER | -
MNXR5890_i: CTP:phosphatidate cytidyltransferase | H(+) + diphosphate(3-) + a CDP-diacylglycerol <=> H(+) + a 1,2-diacylglycerol-3-phosphate + CTP(3-) | intracellular | 2.7.7.41 | Tnap_1406 or MetaCyc_GC5O_1448_MONOMER | -
MNXR1417_i: ATP:1,2-diacylglycerol 3-phosphotransferase | H(+) + a 1,2-diacylglycerol-3-phosphate + ADP <=> ATP + 1,2-diacyl-sn-glycerol | intracellular | 2.7.1.107 | Tnap_0199 or MetaCyc_GC5O_202_MONOMER or MetaCyc_GC5O_1025_MONOMER | -
MNXR4097_i: 1,2-diacyl-sn-glycerol 3-phosphate phosphohydrolase | 1,2-diacyl-sn-glycerol + phosphate <=> a 1,2-diacylglycerol-3-phosphate + H2O | intracellular | 3.1.3.4, 3.1.3.81 | Tnap_0199 | -
MNXR61271_i: CTP:1,2-diacyl-sn-glycerol 3-phosphotransferase | H(+) + a 1,2-diacylglycerol-3-phosphate + CDP <=> 1,2-diacyl-sn-glycerol + CTP(3-) | intracellular | 2.7.1.174 | Tnap_0199 | -
MNXR56093_i: Phosphatidylglycerophosphate phosphohydrolase | H2O + 3-(3-sn-phosphatidyl)-sn-glycerol 1-phosphate <=> sn-glycerol 3-phosphate(2-) + phosphate | intracellular | 3.1.3.27 | - | -

Genes: Tnap_1113, MetaCyc_GC5O_1147_MONOMER, Tnap_0779, Tnap_1364, MetaCyc_GC5O_1406_MONOMER, Tnap_0199, MetaCyc_GC5O_202_MONOMER, MetaCyc_GC5O_1025_MONOMER, Tnap_1185, Tnap_0183, MetaCyc_GC5O_185_MONOMER, Tnap_1380, Tnap_1406, MetaCyc_GC5O_1448_MONOMER, Tnap_0618, MetaCyc_GC5O_634_MONOMER, MetaCyc_GC5O_947_MONOMER